One subsystem of Leptolyngbya_sp.O-77 (paromita98/RECONSTRUCTION-OF-GENOME-SCALE-METABOLIC-MODEL), a genome-scale metabolic model of an organism or community that the file does not name: 21 reactions and 2 genes.

reaction | equation | compartment | EC | gene rule | PMID
CDP-choline:1,2-diacyl-sn-glycerol cholinephosphotransferase | CDPcholine + 1,2-Diacyl-sn-glycerol => H+ + CMP + Lecithin | cytosol | 2.7.8.2, 2.7.8.16 | NZ_AP017367_1_2011380_2010484 | -
Acyl-CoA:2-acyl-sn-glycerol-3-phosphate O-acyltransferase | Acyl-CoA + 2-Acyl-sn-glycerol 3-phosphate => H+ + CoA + 1,2-diacyl-sn-glycerol 3-phosphate | cytosol | 2.3.1.51 | NZ_AP017367_1_2674524_2673886 | -
CDP-choline:1-alkyl-2-acetylglycerol cholinephosphotransferase | CDPcholine + 1-Alkyl-2-acetyl-sn-glycerol <=> H+ + CMP + 2-Acetyl-1-alkyl-sn-glycero-3-phosphocholine | cytosol | 2.7.8.2, 2.7.8.16 | NZ_AP017367_1_2011380_2010484 | -
CMP-N-trimethyl-2-aminoethylphosphonate:1,2-diacylglycerol cholinephosphotransferase | 1,2-Diacyl-sn-glycerol + CMP-2-trimethylaminoethylphosphonate <=> H+ + CMP + Diacylglyceryl-2-trimethylaminoethylphosphonate | cytosol | 2.7.8.2, 2.7.8.16 | NZ_AP017367_1_2011380_2010484 | -
rxn07266 | CDPcholine + 1-Alkyl-2-acylglycerol <=> H+ + CMP + 1-Radyl-2-acyl-sn-glycero-3-phosphocholine | cytosol | 2.7.8.2, 2.7.8.16 | NZ_AP017367_1_2011380_2010484 | -
1-tetradecanoyl-sn-glycerol 3-phosphate O-acyltransferase (n-C12:0) | H+ + Dodecanoyl-ACP + 1-dodecanoyl-sn-glycerol 3-phosphate => ACP + 1,2-didodecanoyl-sn-glycerol 3-phosphate | cytosol | 2.3.1.51 | NZ_AP017367_1_2674524_2673886 | -
1-tetradecanoyl-sn-glycerol 3-phosphate O-acyltransferase (n-C14:0) | H+ + Myristoyl-ACP + 1-tetradecanoyl-sn-glycerol 3-phosphate <=> ACP + 1,2-ditetradecanoyl-sn-glycerol 3-phosphate | cytosol | 2.3.1.51 | NZ_AP017367_1_2674524_2673886 | -
1-tetradec-7-enoyl-sn-glycerol 3-phosphate O-acyltransferase (n-C14:1) | Tetradecenoyl-ACP + 1-tetradec-7-enoyl-sn-glycerol 3-phosphate => ACP + 1,2-ditetradec-7-enoyl-sn-glycerol 3-phosphate | cytosol | 2.3.1.51 | NZ_AP017367_1_2674524_2673886 | -
1-hexadecanoyl-sn-glycerol 3-phosphate O-acyltransferase (n-C16:0) | Palmitoyl-ACP + 1-hexadecanoyl-sn-glycerol 3-phosphate => ACP + 1,2-dihexadecanoyl-sn-glycerol 3-phosphate | cytosol | 2.3.1.51 | NZ_AP017367_1_2674524_2673886 | -
1-hexadec-7-enoyl-sn-glycerol 3-phosphate O-acyltransferase (n-C16:1) | Hexadecenoyl-ACP + 1-hexadec-9-enoyl-sn-glycerol 3-phosphate => ACP + 1,2-dihexadec-9-enoyl-sn-glycerol 3-phosphate | cytosol | 2.3.1.51 | NZ_AP017367_1_2674524_2673886 | -
1-octadecanoyl-sn-glycerol 3-phosphate O-acyltransferase (n-C18:0) | H+ + Octadecanoyl-ACP + 1-octadecanoyl-sn-glycerol 3-phosphate => ACP + 1,2-dioctadecanoyl-sn-glycerol 3-phosphate | cytosol | 2.3.1.51 | NZ_AP017367_1_2674524_2673886 | -
1-octadec-7-enoyl-sn-glycerol 3-phosphate O-acyltransferase (n-C18:1) | Octadecenoyl-ACP + 1-octadec-11-enoyl-sn-glycerol 3-phosphate => ACP + 1,2-dioctadec-11-enoyl-sn-glycerol 3-phosphate | cytosol | 2.3.1.51 | NZ_AP017367_1_2674524_2673886 | -
palmitoyl-1-acylglycerol-3-phosphate O-acyltransferase | Palmitoyl-CoA + 1-hexadecanoyl-sn-glycerol 3-phosphate => CoA + 1,2-dihexadecanoyl-sn-glycerol 3-phosphate | cytosol | 2.3.1.51 | NZ_AP017367_1_2674524_2673886 | -
myristoyl-1-acylglycerol-3-phosphate O-acyltransferase | H+ + Myristoyl-CoA + 1-tetradecanoyl-sn-glycerol 3-phosphate => CoA + 1,2-ditetradecanoyl-sn-glycerol 3-phosphate | cytosol | 2.3.1.51 | NZ_AP017367_1_2674524_2673886 | -
stearoyl-1-acylglycerol-3-phosphate O-acyltransferase | H+ + strcoa + 1-octadecanoyl-sn-glycerol 3-phosphate => CoA + 1,2-dioctadecanoyl-sn-glycerol 3-phosphate | cytosol | 2.3.1.51 | NZ_AP017367_1_2674524_2673886 | -
isoheptadecanoyl-1-acylglycerol-3-phosphate O-acyltransferase | fa11coa + 1-isoheptadecanoyl-sn-glycerol 3-phosphate => H+ + CoA + 1,2-diisoheptadecanoyl-sn-glycerol 3-phosphate | cytosol | 2.3.1.51 | NZ_AP017367_1_2674524_2673886 | -
anteisoheptadecanoyl-1-acylglycerol-3-phosphate O-acyltransferase | fa12coa + 1-anteisoheptadecanoyl-sn-glycerol 3-phosphate => H+ + CoA + 1,2-dianteisoheptadecanoyl-sn-glycerol 3-phosphate | cytosol | 2.3.1.51 | NZ_AP017367_1_2674524_2673886 | -
isotetradecanoyl-1-acylglycerol-3-phosphate O-acyltransferase | fa1coa + 1-isotetradecanoyl-sn-glycerol 3-phosphate => H+ + CoA + 1,2-diisotetradecanoyl-sn-glycerol 3-phosphate | cytosol | 2.3.1.51 | NZ_AP017367_1_2674524_2673886 | -
isopentadecanoyl-1-acylglycerol-3-phosphate O-acyltransferase | fa3coa + 1-isopentadecanoyl-sn-glycerol 3-phosphate => H+ + CoA + 1,2-diisopentadecanoyl-sn-glycerol 3-phosphate | cytosol | 2.3.1.51 | NZ_AP017367_1_2674524_2673886 | -
anteisopentadecanoyl-1-acylglycerol-3-phosphate O-acyltransferase | fa4coa + 1-anteisopentadecanoyl-sn-glycerol 3-phosphate => H+ + CoA + 1,2-dianteisopentadecanoyl-sn-glycerol 3-phosphate | cytosol | 2.3.1.51 | NZ_AP017367_1_2674524_2673886 | -
isohexadecanoyl-1-acylglycerol-3-phosphate O-acyltransferase | fa6coa + 1-isohexadecanoyl-sn-glycerol 3-phosphate => H+ + CoA + 1,2-diisohexadecanoyl-sn-glycerol 3-phosphate | cytosol | 2.3.1.51 | NZ_AP017367_1_2674524_2673886 | -

Genes: NZ_AP017367_1_2011380_2010484, NZ_AP017367_1_2674524_2673886

Subsystem: palmitoyl ethanolamide biosynthesis